One carbon pool by folate in Synechocystis sp. PCC 6803
Subsystem of Path2Models BMID000000140469, a genome-scale metabolic model of Synechocystis sp. PCC 6803. It holds 21 reactions and 20 genes.
The model assigns no subsystems; reactions are grouped by the KEGG pathway of their KEGG reaction, so a group may be only a fragment of its pathway. Arrows are two-way because the pipeline did not curate directions.

1. 5,10-methylenetetrahydrofolate,NADPH:dUMP C-methyltransferase (MNXR16754_i), EC 2.1.1.148
   H(+) + (6R)-5,10-methylenetetrahydrofolate + dUMP + NADPH ⇌ dTMP + NADP(+) + (6S)-5,6,7,8-tetrahydrofolate  (intracellular)
   Genes: sll1635 or MetaCyc_GJOT_504_MONOMER
   KEGG R06613

2. 5,10-Methylenetetrahydrofolate:dUMP C-methyltransferase (MNXR5095_i), EC 2.1.1.45
   (6R)-5,10-methylenetetrahydrofolate + dUMP ⇌ dTMP + dihydrofolate(2-)  (intracellular)
   KEGG R02101

3. 5,6,7,8-tetrahydrofolate:NADP+ oxidoreductase (MNXR1561_i), EC 1.5.1.3
   H(+) + dihydrofolate(2-) + NADPH ⇌ NADP(+) + (6S)-5,6,7,8-tetrahydrofolate  (intracellular)
   Genes: MetaCyc_GJOT_1168_MONOMER
   KEGG R00939

4. 5,10-methylenetetrahydrofolate:NADP+ oxidoreductase (MNXR3642_i), EC 1.5.1.5
   (6R)-5,10-methylenetetrahydrofolate + NADP(+) ⇌ (6R)-5,10-methenyltetrahydrofolate + NADPH  (intracellular)
   Genes: sll0753 or MetaCyc_GJOT_2208_MONOMER
   KEGG R01220

5. R04326 (MNXR15637_i), EC 2.1.2.2
   H2O + N(1)-(5-phospho-D-ribosyl)glycinamide(1-) + (6R)-5,10-methenyltetrahydrofolate ⇌ 2 H(+) + N(2)-formyl-N(1)-(5-phospho-D-ribosyl)glycinamide(2-) + (6S)-5,6,7,8-tetrahydrofolate  (intracellular)
   Genes: slr0477 or slr0861
   KEGG R04326

6. 10-Formyltetrahydrofolate:5'-phosphoribosylglycinamide formyltransferase (MNXR2551_i), EC 2.1.2.2
   H(+) + N(2)-formyl-N(1)-(5-phospho-D-ribosyl)glycinamide(2-) + (6S)-5,6,7,8-tetrahydrofolate ⇌ 10-formyltetrahydrofolate(2-) + N(1)-(5-phospho-D-ribosyl)glycinamide(1-)  (intracellular)
   Genes: slr0477 or slr0861 or slr0597 or MetaCyc_GJOT_2390_MONOMER
   KEGG R04325

7. 10-Formyltetrahydrofolate:5'-phosphoribosyl-5-amino-4-imidazolecarboxamide formyltransferase (MNXR588_i), EC 2.1.2.3
   10-formyltetrahydrofolate(2-) + 5-amino-1-(5-phospho-D-ribosyl)imidazole-4-carboxamide(2-) ⇌ 5-formamido-1-(5-phospho-D-ribosyl)imidazole-4-carboxamide(2-) + (6S)-5,6,7,8-tetrahydrofolate  (intracellular)
   Genes: slr0597 or slr0477 or slr0861 or MetaCyc_GJOT_3212_MONOMER
   KEGG R04560

8. 5,10-Methylenetetrahydrofolate:glycine hydroxymethyltransferase (MNXR2619_i), EC 2.1.2.1
   (6R)-5,10-methylenetetrahydrofolate + H2O + glycine ⇌ L-serine + (6S)-5,6,7,8-tetrahydrofolate  (intracellular)
   Genes: sll1931 or sll0171 or MetaCyc_GJOT_555_MONOMER
   KEGG R00945

9. S-aminomethyldihydrolipoylprotein:(6S)-tetrahydrofolate aminomethyltransferase (ammonia-forming) (MNXR55550_i), EC 2.1.2.10
   NH4(+) + dihydrolipoylprotein + (6R)-5,10-methylenetetrahydrofolate ⇌ (6S)-5,6,7,8-tetrahydrofolate + S(8)-aminomethyldihydrolipoylprotein  (intracellular)
   Genes: sll0171 or sll1931
   KEGG R04125

10. 5-Methyltetrahydrofolate:L-homocysteine S-methyltransferase (MNXR3495_i), EC 2.1.1.13, 2.1.1.14
   L-methionine zwitterion + (6S)-5,6,7,8-tetrahydrofolate ⇌ homocysteine zwitterion + 5-methyltetrahydrofolate(2-)  (intracellular)
   Genes: slr0212 or MetaCyc_GJOT_2517_MONOMER
   KEGG R00946

11. Trimethylsulfonium:tetrahydrofolate N-methyltransferase (MNXR15078_i), EC 2.1.1.19
   H(+) + 5-methyltetrahydrofolate(2-) + dimethyl sulfide ⇌ trimethylsulfonium + (6S)-5,6,7,8-tetrahydrofolate  (intracellular)
   KEGG R02573

12. 10-Formyltetrahydrofolate amidohydrolase (MNXR2317_i), EC 3.5.1.10
   H2O + 10-formyltetrahydrofolate(2-) ⇌ H(+) + formate + (6S)-5,6,7,8-tetrahydrofolate  (intracellular)
   Genes: sll0070 or MetaCyc_GJOT_2346_MONOMER
   KEGG R00944

13. Formate:tetrahydrofolate ligase (ADP-forming) (MNXR2319_i), EC 3.5.4.9, 6.3.4.3
   ATP + formate + (6S)-5,6,7,8-tetrahydrofolate ⇌ 10-formyltetrahydrofolate(2-) + ADP + phosphate  (intracellular)
   Genes: slr0477 or slr0597 or slr0861 or MetaCyc_GJOT_2208_MONOMER
   KEGG R00943

14. 5,10-Methenyltetrahydrofolate 5-hydrolase (decyclizing) (MNXR3641_i), EC 3.5.4.9, 6.3.4.3
   H2O + (6R)-5,10-methenyltetrahydrofolate ⇌ H(+) + 10-formyltetrahydrofolate(2-)  (intracellular)
   Genes: sll0753 or MetaCyc_GJOT_2208_MONOMER
   KEGG R01655

15. 10-Formyltetrahydrofolate:L-methionyl-tRNA N-formyltransferase (MNXR55425_i), EC 2.1.2.9
   (6S)-5,6,7,8-tetrahydrofolate + N-formylmethionyl-tRNA(fMet) ⇌ 10-formyltetrahydrofolate(2-) + Met-tRNA(Met)  (intracellular)
   Genes: slr0070
   KEGG R03940

16. 5,10-Methylenetetrahydrofolate:D-alanine 2-hydroxymethyltransferase (MNXR14750_i), EC 2.1.2.7
   D-alanine zwitterion + (6R)-5,10-methylenetetrahydrofolate + H2O ⇌ 2-methylserine zwitterion + (6S)-5,6,7,8-tetrahydrofolate  (intracellular)
   Genes: sll0171 or sll1931
   KEGG R01225

17. 5-methyltetrahydrofolate:ferredoxin oxidoreductase (MNXR8683_i), EC 1.5.7.1
   2 H(+) + 2 reduced ferredoxin + (6R)-5,10-methylenetetrahydrofolate ⇌ 2 oxidized ferredoxin + 5-methyltetrahydrofolate(2-)  (intracellular)
   KEGG R01217

18. 5-methyltetrahydrofolate:NAD+ oxidoreductase (MNXR3644_i), EC 1.5.1.20
   H(+) + NADH(2-) + (6R)-5,10-methylenetetrahydrofolate ⇌ 5-methyltetrahydrofolate(2-) + NAD(+)  (intracellular)
   Genes: MetaCyc_GJOT_1161_MONOMER
   KEGG R07168

19. 5,10-methylenetetrahydrofolate:NAD+ oxidoreductase (MNXR3643_i), EC 1.5.1.15, 1.5.1.5
   (6R)-5,10-methylenetetrahydrofolate + NAD(+) ⇌ NADH(2-) + (6R)-5,10-methenyltetrahydrofolate  (intracellular)
   Genes: sll0753 or MetaCyc_GJOT_2208_MONOMER
   KEGG R01218

20. 5-Formyltetrahydrofolate cyclo-ligase (ADP-forming) (MNXR55443_i), EC 6.3.3.2
   H(+) + ATP + 5-Formyltetrahydrofolate ⇌ H(+) + (6R)-5,10-methenyltetrahydrofolate + ADP + phosphate  (intracellular)
   Genes: sll1643
   KEGG R02301

21. S-Aminomethyldihydrolipoylprotein:(6S)-tetrahydrofolate aminomethyltransferase (ammonia-forming) (MNXR55428_i), EC 2.1.2.10
   H2O + (6R)-5,10-methenyltetrahydrofolate ⇌ H(+) + 5-Formyltetrahydrofolate  (intracellular)
   Genes: sll0171
   KEGG R02300